De Novo Triacylglycerol Biosynthesis TG(16:0/18:3(9Z,12Z,15Z)/22:5(7Z,10Z,13Z,16Z,19Z)) (SMP0018118, PW018993)

Organism: Homo sapiens
Category: Metabolic

Description:
A triglyceride (TG, triacylglycerol, TAG, or triacylglyceride) is an ester derived from glycerol and three fatty acids. Triglycerides are the main constituents of body fat in humans and other animals, as well as vegetable fat. They are also present in the blood to enable the bidirectional transference of adipose fat and blood glucose from the liver, and are a major component of human skin oils. (Wikipedia) De novo biosynthesis of triglycerides is also known as the phosphatidic acid pathway, and it is mainly associated with the liver and adipose tissue. All membrane-localized enzymes are coloured dark green in the image. First, dihydroxyacetone phosphate (or glycerone phosphate) from glycolysis is used by the cytosolic enzyme glycerol-3-phosphate dehydrogenase [NAD(+)] to synthesize sn-glycerol 3-phosphate. Second, the mitochondrial outer membrane enzyme glycerol-3-phosphate acyltransferase esterifies an acyl-group to the sn-1 position of sn-glycerol 3-phosphate to form 1-acyl-sn-glycerol 3-phosphate (lysophosphatidic acid or LPA). The next three steps are localized to the endoplasmic reticulum membrane. The enzyme 1-acyl-sn-glycerol-3-phosphate acyltransferase converts LPA into phosphatidic acid (1,2-diacyl-sn-glycerol 3-phosphate) by esterifying an acyl-group to the sn-2 position of the glycerol backbone. Next, magnesium-dependent phosphatidate phosphatase catalyzes the conversion of phosphatidic acid into diacylglycerol. Last, the enzyme diacylglycerol O-acyltransferase synthesizes triacylglycerol from diacylglycerol and a fatty acyl-CoA.

Proteins:
Glycerol-3-phosphate acyltransferase 1, mitochondrial (GPAM, Q9HCL2); Glycerol-3-phosphate dehydrogenase [NAD(+)], cytoplasmic (GPD1, P21695); 1-acyl-sn-glycerol-3-phosphate acyltransferase alpha (AGPAT1, Q99943); Diacylglycerol O-acyltransferase 1 (DGAT1, O75907); Phosphatidate phosphatase LPIN1 (LPIN1, Q14693)

Metabolites:
Clupanodonoyl-CoA; Coenzyme A; DG(16:0/18:3(9Z,12Z,15Z)/0:0); Dihydroxyacetone phosphate; Glycerol 3-phosphate; Hydrogen Ion; LPA(16:0/0:0); NAD; NADH; PA(16:0/18:3(9Z,12Z,15Z)); Palmityl-CoA; Phosphate; TG(16:0/18:3(9Z,12Z,15Z)/22:5(7Z,10Z,13Z,16Z,19Z)); Water; alpha-Linolenoyl-CoA

Reactions:
1. NADH + Dihydroxyacetone phosphate + Hydrogen Ion => NAD + Glycerol 3-phosphate; catalyst: Glycerol-3-phosphate dehydrogenase [NAD(+)], cytoplasmic (GPD1)
2. Palmityl-CoA + Glycerol 3-phosphate => Coenzyme A + LPA(16:0/0:0); catalyst: Glycerol-3-phosphate acyltransferase 1, mitochondrial (GPAM)
3. alpha-Linolenoyl-CoA + LPA(16:0/0:0) => Coenzyme A + PA(16:0/18:3(9Z,12Z,15Z)); catalyst: 1-acyl-sn-glycerol-3-phosphate acyltransferase alpha (AGPAT1)
4. Water + PA(16:0/18:3(9Z,12Z,15Z)) => DG(16:0/18:3(9Z,12Z,15Z)/0:0) + Phosphate; catalyst: Phosphatidate phosphatase LPIN1 (LPIN1)
5. Clupanodonoyl-CoA + DG(16:0/18:3(9Z,12Z,15Z)/0:0) => Coenzyme A + TG(16:0/18:3(9Z,12Z,15Z)/22:5(7Z,10Z,13Z,16Z,19Z)); catalyst: Diacylglycerol O-acyltransferase 1 (DGAT1)

Linked pathways:
Glycolysis via Dihydroxyacetone phosphate

References:
PMID 18238778, PMID 21873652, PMID 16214399, PMID 8944226, PMID 24549054, PMID 7772607, PMID 14702039, PMID 17974005